Biosynthesis of secondary metabolites - Methylocaldum marinum (part 2 of 2)
KEGG pathway mmai01110
Organism: Methylocaldum marinum (Prokaryotes > Bacteria > other Gammaproteobacteria > Methylocaldum)
Projected from a reference pathway through KEGG orthologs, so not all of it need apply to this organism.

## Further reactions
* Presqualene diphosphate <=> 4,4'-Diapophytoene. Presqualene diphosphate <=> 4,4'-Diapophytoene + Diphosphate (R09793, EC 2.5.1.96). Catalysed by 4,4'-diapophytoene synthase: sS8_2361.
* L-Glutamate + L-Cysteine => gamma-L-Glutamyl-L-cysteine. ATP + L-Glutamate + L-Cysteine <=> ADP + Orthophosphate + gamma-L-Glutamyl-L-cysteine (R00894, EC 6.3.2.2). Catalysed by glutamate---cysteine ligase: sS8_2212.
* L-Histidine => Hercynine. L-Histidine + 3 S-Adenosyl-L-methionine + H+ <=> Hercynine + 3 S-Adenosyl-L-homocysteine (R01169, EC 2.1.1.44). Catalysed by L-histidine Nalpha-methyltransferase: sS8_2261.
* 24-Methylenecholesterol <=> 24-epi-Campesterol. 24-Methylenecholesterol + NADPH + H+ <=> 24-epi-Campesterol + NADP+ (R11096, EC 1.3.1.-). Catalysed by Delta24-sterol reductase: sS8_2579.
* trans,trans-Farnesyl diphosphate <=> di-trans,poly-cis-Undecaprenyl diphosphate. trans,trans-Farnesyl diphosphate + 8 Isopentenyl diphosphate <=> di-trans,poly-cis-Undecaprenyl diphosphate + 8 Diphosphate (R06447, EC 2.5.1.31). Catalysed by undecaprenyl diphosphate synthase: sS8_2661.
* trans,trans-Farnesyl diphosphate <=> all-trans-Octaprenyl diphosphate. trans,trans-Farnesyl diphosphate + 5 Isopentenyl diphosphate <=> all-trans-Octaprenyl diphosphate + 5 Diphosphate (R09248, EC 2.5.1.90). Catalysed by octaprenyl-diphosphate synthase: sS8_1514.
* S-Farnesyl protein <=> Protein C-terminal S-farnesyl-L-cysteine. S-Farnesyl protein + H2O <=> Protein C-terminal S-farnesyl-L-cysteine + Peptide (R09845, EC 3.4.24.84). Catalysed by STE24 endopeptidase: sS8_1000.
* Lanosterol <=> 4,4-Dimethyl-5alpha-cholesta-8,14,24-trien-3beta-ol. Lanosterol + 6 Reduced ferredoxin + 6 H+ + 3 Oxygen <=> 4,4-Dimethyl-5alpha-cholesta-8,14,24-trien-3beta-ol + Formate + 6 Oxidized ferredoxin + 4 H2O (R12323, EC 1.14.15.36). Catalysed by sterol 14alpha-demethylase: sS8_2580.
* Zymosterol <=> 5alpha-Cholest-8-en-3beta-ol. Zymosterol + NADPH + H+ <=> 5alpha-Cholest-8-en-3beta-ol + NADP+ (R07498, EC 1.3.1.72). Catalysed by Delta24-sterol reductase: sS8_2579.
* Acetyl-CoA <=> Malonyl-CoA. ATP + Acetyl-CoA + HCO3- <=> ADP + Orthophosphate + Malonyl-CoA (R00742, EC 6.4.1.2). Catalysed by acetyl-CoA carboxylase, biotin carboxylase subunit: sS8_2437; acetyl-CoA carboxylase carboxyl transferase subunit alpha: sS8_1795; acetyl-CoA carboxylase carboxyl transferase subunit beta: sS8_1035; acetyl-CoA carboxylase biotin carboxyl carrier protein: sS8_2438.
* Acetaldehyde <=> Acetate. Acetaldehyde + NAD+ + H2O <=> Acetate + NADH + H+ (R00710, EC 1.2.1.3). Catalysed by aldehyde dehydrogenase (NAD+): sS8_0817.
* Acetate <=> Acetyl-CoA. ATP + Acetate + CoA <=> AMP + Diphosphate + Acetyl-CoA (R00235, EC 6.2.1.1). Catalysed by acetyl-CoA synthetase: sS8_0623.
* Propanoyl-CoA + Acetyl-CoA <=> 2-Methylacetoacetyl-CoA. Propanoyl-CoA + Acetyl-CoA <=> CoA + 2-Methylacetoacetyl-CoA (R00927, EC 2.3.1.16). Catalysed by acetyl-CoA acyltransferase: sS8_4055.
* cis-beta-D-Glucosyl-2-hydroxycinnamate <=> cis-2-Hydroxycinnamate. cis-beta-D-Glucosyl-2-hydroxycinnamate + H2O <=> cis-2-Hydroxycinnamate + D-Glucose (R04998, EC 3.2.1.21). Catalysed by beta-glucosidase: sS8_1585.
* Malonyl-CoA <=> Dodecanoyl-[acyl-carrier protein]. Malonyl-CoA + Acetyl-CoA <=> Dodecanoyl-[acyl-carrier protein] (R11671). Catalysed by 3-oxoacyl-[acyl-carrier protein] reductase: sS8_2355, sS8_3193, sS8_3194, sS8_3201, sS8_3507, sS8_4721; enoyl-[acyl-carrier protein] reductase I: sS8_4965.
* L-Aspartate <=> Oxaloacetate. L-Aspartate + 2-Oxoglutarate <=> Oxaloacetate + L-Glutamate (R00355, EC 2.6.1.1). Catalysed by aspartate aminotransferase: sS8_2783.
* Phosphoenolpyruvate + Glycerone <=> Pyruvate + Glycerone phosphate (R01012, EC 2.7.1.121). Catalysed by phosphoenolpyruvate---glycerone phosphotransferase subunit DhaK: sS8_2790.
* Pyruvate <=> Phosphoenolpyruvate. ATP + Pyruvate + H2O <=> AMP + Phosphoenolpyruvate + Orthophosphate (R00199, EC 2.7.9.2). Catalysed by pyruvate, water dikinase: sS8_0733.
* Pyruvate <=> Phosphoenolpyruvate. ATP + Pyruvate <=> ADP + Phosphoenolpyruvate (R00200, EC 2.7.1.40). Catalysed by pyruvate kinase: sS8_4562.
* Pyruvate <=> Acetyl-CoA. Pyruvate + CoA + NAD+ <=> Acetyl-CoA + CO2 + NADH + H+ (R00209, EC 1.2.1.104). Catalysed by pyruvate dehydrogenase E1 component: sS8_5308; dihydrolipoyl dehydrogenase: sS8_5310; pyruvate dehydrogenase E2 component (dihydrolipoyllysine-residue acetyltransferase): sS8_5309.
* Pyruvate <=> Acetyl-CoA. 2 Reduced ferredoxin + Acetyl-CoA + CO2 + 2 H+ <=> 2 Oxidized ferredoxin + Pyruvate + CoA (R01196, EC 1.2.7.1). Catalysed by pyruvate-ferredoxin/flavodoxin oxidoreductase: sS8_1222.
* 4-Coumarate <=> 4-Hydroxystyrene. 4-Coumarate <=> 4-Hydroxystyrene + CO2 (R02952, EC 4.1.1.102). Catalysed by flavin prenyltransferase: sS8_2220.
* L-Tyrosine <=> 3-(4-Hydroxyphenyl)pyruvate. L-Tyrosine + 2-Oxoglutarate <=> 3-(4-Hydroxyphenyl)pyruvate + L-Glutamate (R00734, EC 2.6.1.1). Catalysed by aspartate aminotransferase: sS8_2783.
* Dimethylallyl diphosphate <=> tRNA containing 6-isopentenyladenosine. Dimethylallyl diphosphate + tRNA adenine <=> Diphosphate + tRNA containing 6-isopentenyladenosine (R01122, EC 2.5.1.75). Catalysed by tRNA dimethylallyltransferase: sS8_0301.
* Dimethylallyl diphosphate <=> 1-Hydroxy-2-methyl-2-butenyl 4-diphosphate. Dimethylallyl diphosphate + 2 Oxidized ferredoxin + H2O <=> 1-Hydroxy-2-methyl-2-butenyl 4-diphosphate + 2 Reduced ferredoxin + 2 H+ (R08210, EC 1.17.7.4). Catalysed by 4-hydroxy-3-methylbut-2-en-1-yl diphosphate reductase: sS8_2237.
* Menaquinone <=> Menaquinol. Menaquinone + H+ + NADH <=> Menaquinol + NAD+ (R02964, EC 1.6.5.2). Catalysed by NAD(P)H dehydrogenase (quinone): sS8_1809.
* Isochorismate <=> (2S,3S)-2,3-Dihydro-2,3-dihydroxybenzoate. Isochorismate + H2O <=> (2S,3S)-2,3-Dihydro-2,3-dihydroxybenzoate + Pyruvate (R03037, EC 3.3.2.1). Catalysed by bifunctional isochorismate lyase / aryl carrier protein: sS8_5015.
* 2,3-Dihydroxybenzoate <=> Enterochelin. 6 ATP + 3 2,3-Dihydroxybenzoate + 3 L-Serine <=> Enterochelin + 6 AMP + 6 Diphosphate (R07644, EC 6.3.2.14). Catalysed by bifunctional isochorismate lyase / aryl carrier protein: sS8_5015; 2,3-dihydroxybenzoate---[aryl-carrier protein] ligase: sS8_5014; L-serine---[L-seryl-carrier protein] ligase: sS8_5016.
* Phylloquinol <=> Phylloquinone. Phylloquinone + NADH + H+ <=> Phylloquinol + NAD+ (R03816, EC 1.6.5.2). Catalysed by NAD(P)H dehydrogenase (quinone): sS8_1809.
* L-Valine <=> 3-Methyl-2-oxobutanoic acid. L-Valine + H2O + NAD+ <=> 3-Methyl-2-oxobutanoic acid + Ammonia + NADH + H+ (R01434, EC 1.4.1.9). Catalysed by leucine dehydrogenase: sS8_3518.
* L-Isoleucine <=> (S)-3-Methyl-2-oxopentanoic acid. L-Isoleucine + NAD+ + H2O <=> (S)-3-Methyl-2-oxopentanoic acid + Ammonia + NADH + H+ (R02196, EC 1.4.1.9). Catalysed by leucine dehydrogenase: sS8_3518.
* 2-Oxoglutarate <=> Succinyl-CoA. 2-Oxoglutarate + CoA + NAD+ <=> Succinyl-CoA + CO2 + NADH + H+ (R08549, EC 1.2.1.105). Catalysed by 2-oxoglutarate dehydrogenase E1 component: sS8_2619; dihydrolipoyl dehydrogenase: sS8_5310; 2-oxoglutarate dehydrogenase E2 component (dihydrolipoamide succinyltransferase): sS8_2620.
* L-Glutamate <=> 2-Oxoglutarate. 2 L-Glutamate + NADP+ <=> L-Glutamine + 2-Oxoglutarate + NADPH + H+ (R00114, EC 1.4.1.13). Catalysed by glutamate synthase (NADPH) small chain: sS8_5618.
* L-Glutamate <=> L-Glutamyl 5-phosphate. ATP + L-Glutamate <=> ADP + L-Glutamyl 5-phosphate (R00239, EC 2.7.2.11). Catalysed by glutamate 5-kinase: sS8_3406.
* L-Glutamate <=> N-Acetyl-L-glutamate. Acetyl-CoA + L-Glutamate <=> CoA + N-Acetyl-L-glutamate (R00259, EC 2.3.1.1). Catalysed by glutamate N-acetyltransferase / amino-acid N-acetyltransferase: sS8_4654; amino-acid N-acetyltransferase: sS8_2333.
* N-Acetyl-L-glutamate <=> N-Acetyl-L-glutamate 5-phosphate. ATP + N-Acetyl-L-glutamate <=> ADP + N-Acetyl-L-glutamate 5-phosphate (R02649, EC 2.7.2.8). Catalysed by acetylglutamate kinase: sS8_4192.
* Uroporphyrinogen I <=> Coproporphyrinogen I. Uroporphyrinogen I <=> Coproporphyrinogen I + 4 CO2 (R04972, EC 4.1.1.37). Catalysed by uroporphyrinogen decarboxylase: sS8_5325.
* Heme <=> Heme O. Heme + H2O + trans,trans-Farnesyl diphosphate <=> Heme O + Diphosphate (R07411, EC 2.5.1.141). Catalysed by heme o synthase: sS8_4553.
* Heme O <=> Heme A. Heme O + H2O + 2 Acceptor <=> Heme A + 2 Reduced acceptor (R07412, EC 1.17.99.9). Catalysed by heme a synthase: sS8_2164.
* 3-Phospho-D-glycerate <=> 3-Phospho-D-glyceroyl phosphate. ATP + 3-Phospho-D-glycerate <=> ADP + 3-Phospho-D-glyceroyl phosphate (R01512, EC 2.7.2.3). Catalysed by phosphoglycerate kinase: sS8_4943.
* 3-Phospho-D-glycerate <=> 3-Phosphonooxypyruvate. 3-Phospho-D-glycerate + NAD+ <=> 3-Phosphonooxypyruvate + NADH + H+ (R01513, EC 1.1.1.95). Catalysed by D-3-phosphoglycerate dehydrogenase / 2-oxoglutarate reductase: sS8_2758.
* L-Serine <=> Pyruvate. L-Serine <=> Pyruvate + Ammonia (R00220, EC 4.3.1.17, 4.3.1.19). Catalysed by L-serine dehydratase: sS8_0234; threonine dehydratase: sS8_3336.
* O-Phospho-L-serine <=> 3-Phosphonooxypyruvate. O-Phospho-L-serine + 2-Oxoglutarate <=> 3-Phosphonooxypyruvate + L-Glutamate (R04173, EC 2.6.1.52). Catalysed by phosphoserine aminotransferase: sS8_2759.
* L-Homocysteine <=> L-Methionine. 5-Methyltetrahydrofolate + L-Homocysteine <=> Tetrahydrofolate + L-Methionine (R00946, EC 2.1.1.13). Catalysed by 5-methyltetrahydrofolate--homocysteine methyltransferase: sS8_0403.
* 2-(2'-Methylthio)ethylmalic acid <=> 3-(2'-Methylthio)ethylmalic acid (R08620, EC 4.2.1.170). Catalysed by 3-isopropylmalate/(R)-2-methylmalate dehydratase large subunit: sS8_5614.
* 2-Oxo-5-methylthiopentanoic acid <=> Homomethionine. 2-Oxo-5-methylthiopentanoic acid + L-Amino acid <=> Homomethionine + 2-Oxo acid (R08622, EC 2.6.1.-). Catalysed by branched-chain amino acid aminotransferase: sS8_4955.
* L-Homocysteine <=> L-Methionine. 5-Methyltetrahydropteroyltri-L-glutamate + L-Homocysteine <=> Tetrahydropteroyltri-L-glutamate + L-Methionine (R04405, EC 2.1.1.14). Catalysed by 5-methyltetrahydropteroyltriglutamate--homocysteine methyltransferase: sS8_1755.
* 2-Phospho-D-glycerate <=> Phosphoenolpyruvate. 2-Phospho-D-glycerate <=> Phosphoenolpyruvate + H2O (R00658, EC 4.2.1.11). Catalysed by enolase 1/2/3: sS8_1801.
* 2-Phospho-D-glycerate <=> 3-Phospho-D-glycerate (R01518, EC 5.4.2.11, 5.4.2.12). Catalysed by 2,3-bisphosphoglycerate-dependent phosphoglycerate mutase: sS8_1212; 2,3-bisphosphoglycerate-independent phosphoglycerate mutase: sS8_4665; 2,3-bisphosphoglycerate-independent phosphoglycerate mutase: sS8_0739.
* Ammonia <=> L-Glutamine. L-Glutamine + H2O <=> L-Glutamate + Ammonia (R00256, EC 6.3.5.5). Catalysed by carbamoyl-phosphate synthase large subunit: sS8_1675; carbamoyl-phosphate synthase small subunit: sS8_1676.
* L-Proline <=> (S)-1-Pyrroline-5-carboxylate. L-Proline + NAD+ <=> (S)-1-Pyrroline-5-carboxylate + NADH + H+ (R01248, EC 1.5.1.2). Catalysed by pyrroline-5-carboxylate reductase: sS8_0305.
* L-Proline <=> (S)-1-Pyrroline-5-carboxylate. L-Proline + NADP+ <=> (S)-1-Pyrroline-5-carboxylate + NADPH + H+ (R01251, EC 1.5.1.2). Catalysed by pyrroline-5-carboxylate reductase: sS8_0305.
* L-Proline <=> (S)-1-Pyrroline-5-carboxylate. L-Proline + Quinone <=> (S)-1-Pyrroline-5-carboxylate + Hydroquinone (R01253, EC 1.5.5.2). Catalysed by RHH-type transcriptional regulator, proline utilization regulon repressor / proline dehydrogenase / delta 1-pyrroline-5-carboxylate dehydrogenase: sS8_2177.
* ATP + Glycerol <=> ADP + sn-Glycerol 3-phosphate (R00847, EC 2.7.1.30). Catalysed by glycerol kinase: sS8_1446.
* Links D-Glyceraldehyde and D-Glycerate. D-Glyceraldehyde + NAD+ + H2O <=> D-Glycerate + NADH + H+ (R01752, EC 1.2.1.3). Catalysed by aldehyde dehydrogenase (NAD+): sS8_0817.
* CDP-diacylglycerol <=> Phosphatidylserine. CDP-diacylglycerol + L-Serine <=> CMP + Phosphatidylserine (R01800, EC 2.7.8.8). Catalysed by CDP-diacylglycerol---serine O-phosphatidyltransferase: sS8_0681.
* Phosphatidylethanolamine <=> Phosphatidate. Phosphatidylethanolamine + H2O <=> Ethanolamine + Phosphatidate (R02051, EC 3.1.4.4). Catalysed by phospholipase D1/2: sS8_2624.
* Phosphatidylcholine <=> Phosphatidate. Phosphatidylcholine + H2O <=> Phosphatidate + Choline (R01310, EC 3.1.4.4). Catalysed by phospholipase D1/2: sS8_2624.
* Phosphatidate <=> 1-Acyl-sn-glycerol 3-phosphate. Phosphatidate + CoA <=> 1-Acyl-sn-glycerol 3-phosphate + Acyl-CoA (R02241, EC 2.3.1.51). Catalysed by 1-acyl-sn-glycerol-3-phosphate acyltransferase: sS8_1294.
* Phosphatidylcholine <=> 1,2-Diacyl-sn-glycerol. Phosphatidylcholine + H2O <=> 1,2-Diacyl-sn-glycerol + Choline phosphate (R01312, EC 3.1.4.3). Catalysed by phospholipase C: sS8_0501.
* 1,2-Diacyl-sn-glycerol <=> Phosphatidate. ATP + 1,2-Diacyl-sn-glycerol <=> ADP + Phosphatidate (R02240, EC 2.7.1.107). Catalysed by diacylglycerol kinase (ATP): sS8_0033.
* Phosphatidylethanolamine <=> 1,2-Diacyl-sn-glycerol. Phosphatidylethanolamine + H2O <=> 1,2-Diacyl-sn-glycerol + Ethanolamine phosphate (R02052, EC 3.1.4.3). Catalysed by phospholipase C: sS8_0501.
* Phosphatidylethanolamine <=> Phosphatidyl-N-methylethanolamine. S-Adenosyl-L-methionine + Phosphatidylethanolamine <=> S-Adenosyl-L-homocysteine + Phosphatidyl-N-methylethanolamine (R02056, EC 2.1.1.17). Catalysed by phosphatidylethanolamine/phosphatidyl-N-methylethanolamine N-methyltransferase: sS8_3662.
* Phosphatidyl-N-methylethanolamine <=> Phosphatidyl-N-dimethylethanolamine. S-Adenosyl-L-methionine + Phosphatidyl-N-methylethanolamine <=> S-Adenosyl-L-homocysteine + Phosphatidyl-N-dimethylethanolamine (R03424, EC 2.1.1.71). Catalysed by phosphatidylethanolamine/phosphatidyl-N-methylethanolamine N-methyltransferase: sS8_3662.
* Phosphatidyl-N-dimethylethanolamine <=> Phosphatidylcholine. S-Adenosyl-L-methionine + Phosphatidyl-N-dimethylethanolamine <=> S-Adenosyl-L-homocysteine + Phosphatidylcholine (R01320, EC 2.1.1.71). Catalysed by phosphatidylethanolamine/phosphatidyl-N-methylethanolamine N-methyltransferase: sS8_3662.
* ADP <=> ATP. ATP + NDP <=> ADP + Nucleoside triphosphate (R00331, EC 2.7.4.6). Catalysed by nucleoside-diphosphate kinase: sS8_3214.
* L-Ornithine <=> L-Glutamate 5-semialdehyde. L-Ornithine + 2-Oxoglutarate <=> L-Glutamate 5-semialdehyde + L-Glutamate (R00667, EC 2.6.1.13). Catalysed by ornithine--oxo-acid transaminase: sS8_2176.
* L-Glutamate 5-semialdehyde <=> L-Glutamyl 5-phosphate. L-Glutamate 5-semialdehyde + Orthophosphate + NADP+ <=> L-Glutamyl 5-phosphate + NADPH + H+ (R03313, EC 1.2.1.41). Catalysed by glutamate-5-semialdehyde dehydrogenase: sS8_5187.
* N-Acetyl-L-glutamate 5-semialdehyde <=> N-Acetyl-L-glutamate 5-phosphate. N-Acetyl-L-glutamate 5-semialdehyde + Orthophosphate + NADP+ <=> N-Acetyl-L-glutamate 5-phosphate + NADPH + H+ (R03443, EC 1.2.1.38). Catalysed by N-acetyl-gamma-glutamyl-phosphate reductase: sS8_2070.
* sn-Glycerol 3-phosphate <=> Glycerone phosphate. sn-Glycerol 3-phosphate + NAD+ <=> Glycerone phosphate + NADH + H+ (R00842, EC 1.1.1.94). Catalysed by glycerol-3-phosphate dehydrogenase (NAD(P)+): sS8_4661.
* sn-Glycerol 3-phosphate <=> Glycerone phosphate. sn-Glycerol 3-phosphate + NADP+ <=> Glycerone phosphate + NADPH + H+ (R00844, EC 1.1.1.94). Catalysed by glycerol-3-phosphate dehydrogenase (NAD(P)+): sS8_4661.
* sn-Glycerol 3-phosphate <=> Glycerone phosphate. sn-Glycerol 3-phosphate + FAD <=> Glycerone phosphate + FADH2 (R00848, EC 1.1.5.3). Catalysed by glycerol-3-phosphate dehydrogenase: sS8_1484; glycerol-3-phosphate dehydrogenase subunit C: sS8_5415.
* sn-Glycerol 3-phosphate <=> 1-Acyl-sn-glycerol 3-phosphate. Acyl phosphate + sn-Glycerol 3-phosphate <=> 1-Acyl-sn-glycerol 3-phosphate + Orthophosphate (R12241, EC 2.3.1.275). Catalysed by acyl phosphate:glycerol-3-phosphate acyltransferase: sS8_4694.
* D-Ribulose 5-phosphate <=> D-Xylulose 5-phosphate (R01529, EC 5.1.3.1). Catalysed by ribulose-phosphate 3-epimerase: sS8_2460.
* 2-Polyprenyl-6-methoxyphenol <=> 2-Polyprenyl-6-methoxy-1,4-benzoquinone. 2-Polyprenyl-6-methoxyphenol + Oxygen <=> 2-Polyprenyl-6-methoxy-1,4-benzoquinone + H2O (R08773, EC 1.14.13.-). Catalysed by 2-octaprenyl-6-methoxyphenol hydroxylase: sS8_3343.
* 2-Polyprenyl-6-methoxy-1,4-benzoquinone <=> 2-Polyprenyl-3-methyl-6-methoxy-1,4-benzoquinone. 2-Polyprenyl-6-methoxy-1,4-benzoquinone + S-Adenosyl-L-methionine <=> 2-Polyprenyl-3-methyl-6-methoxy-1,4-benzoquinone + S-Adenosyl-L-homocysteine (R08774). Catalysed by demethylmenaquinone methyltransferase / 2-methoxy-6-polyprenyl-1,4-benzoquinol methylase: sS8_4947.
* 2-Polyprenyl-3-methyl-6-methoxy-1,4-benzoquinone <=> 2-Polyprenyl-3-methyl-5-hydroxy-6-methoxy-1,4-benzoquinone. 2-Polyprenyl-3-methyl-6-methoxy-1,4-benzoquinone + Reduced acceptor + Oxygen <=> 2-Polyprenyl-3-methyl-5-hydroxy-6-methoxy-1,4-benzoquinone + Acceptor + H2O (R08775, EC 1.14.13.-). Catalysed by 3-demethoxyubiquinol 3-hydroxylase: sS8_5621.
* D-Fructose 6-phosphate <=> D-Fructose 1,6-bisphosphate. ATP + D-Fructose 6-phosphate <=> ADP + D-Fructose 1,6-bisphosphate (R00756, EC 2.7.1.11). Catalysed by 6-phosphofructokinase 2: sS8_0738; ATP-dependent phosphofructokinase / diphosphate-dependent phosphofructokinase: sS8_4383.
* D-Fructose 1,6-bisphosphate <=> Glycerone phosphate + D-Glyceraldehyde 3-phosphate (R01068, EC 4.1.2.13). Catalysed by fructose-bisphosphate aldolase, class I: sS8_3848.
* D-Glyceraldehyde 3-phosphate <=> Glycerone phosphate (R01015, EC 5.3.1.1). Catalysed by triosephosphate isomerase (TIM): sS8_1782.
* D-Glyceraldehyde 3-phosphate + D-Fructose 6-phosphate <=> D-Erythrose 4-phosphate + D-Xylulose 5-phosphate. D-Fructose 6-phosphate + D-Glyceraldehyde 3-phosphate <=> D-Erythrose 4-phosphate + D-Xylulose 5-phosphate (R01067, EC 2.2.1.1). Catalysed by transketolase: sS8_1131.
* D-Glyceraldehyde 3-phosphate + Sedoheptulose 7-phosphate <=> D-Xylulose 5-phosphate + D-Ribose 5-phosphate. Sedoheptulose 7-phosphate + D-Glyceraldehyde 3-phosphate <=> D-Ribose 5-phosphate + D-Xylulose 5-phosphate (R01641, EC 2.2.1.1). Catalysed by transketolase: sS8_1131.
* D-Ribose 5-phosphate <=> D-Ribulose 5-phosphate (R01056, EC 5.3.1.6). Catalysed by ribose 5-phosphate isomerase A: sS8_3335; ribose 5-phosphate isomerase B: sS8_4178.
* D-Fructose 6-phosphate <=> D-Fructose 1,6-bisphosphate. D-Fructose 1,6-bisphosphate + H2O <=> D-Fructose 6-phosphate + Orthophosphate (R00762, EC 3.1.3.11). Catalysed by fructose-1,6-bisphosphatase I: sS8_4563.
* D-Fructose 6-phosphate <=> D-Fructose 1,6-bisphosphate. Diphosphate + D-Fructose 6-phosphate <=> Orthophosphate + D-Fructose 1,6-bisphosphate (R00764, EC 2.7.1.90). Catalysed by ATP-dependent phosphofructokinase / diphosphate-dependent phosphofructokinase: sS8_4383.
* L-2-Aminoadipate <=> 2-Oxoadipate. L-2-Aminoadipate + 2-Oxoglutarate <=> 2-Oxoadipate + L-Glutamate (R01939, EC 2.6.1.39). Catalysed by 2-aminoadipate transaminase: sS8_4490.
* 2-Oxoadipate <=> Glutaryl-CoA. 2-Oxoadipate + CoA + NAD+ <=> Glutaryl-CoA + CO2 + NADH + H+ (R01933, EC 1.2.1.-). Catalysed by dihydrolipoyl dehydrogenase: sS8_5310; 2-oxoglutarate dehydrogenase E2 component (dihydrolipoamide succinyltransferase): sS8_2620.
* Indole <=> L-Tryptophan. L-Serine + Indole <=> L-Tryptophan + H2O (R00674, EC 4.2.1.20). Catalysed by tryptophan synthase alpha chain: sS8_1037; tryptophan synthase beta chain: sS8_1038.
* S-Adenosyl-L-methionine <=> S-Adenosylmethioninamine. S-Adenosyl-L-methionine + H+ <=> S-Adenosylmethioninamine + CO2 (R00178, EC 4.1.1.50). Catalysed by S-adenosylmethionine decarboxylase: sS8_4391.
* Urea <=> Urea-1-carboxylate. ATP + Urea + HCO3- <=> ADP + Orthophosphate + Urea-1-carboxylate (R00774, EC 6.3.4.6). Catalysed by urea/guanidine carboxylase: sS8_4045.
* Urea-1-carboxylate <=> CO2. Urea-1-carboxylate + H2O <=> 2 CO2 + 2 Ammonia (R00005, EC 3.5.1.54). Catalysed by allophanate hydrolase: sS8_4044.
* L-Arginine <=> Agmatine. L-Arginine <=> Agmatine + CO2 (R00566, EC 4.1.1.19). Catalysed by arginine decarboxylase: sS8_2126.
* Prephenate <=> 3-(4-Hydroxyphenyl)pyruvate. Prephenate + NAD+ <=> 3-(4-Hydroxyphenyl)pyruvate + CO2 + NADH + H+ (R01728, EC 1.3.1.12). Catalysed by prephenate dehydrogenase: sS8_2755.
* Isocitrate <=> 2-Oxoglutarate. Isocitrate + NAD+ <=> 2-Oxoglutarate + CO2 + NADH + H+ (R00709, EC 1.1.1.41). Catalysed by isocitrate dehydrogenase (NAD+): sS8_3445.
* Isocitrate <=> Oxalosuccinate. Isocitrate + NADP+ <=> Oxalosuccinate + NADPH + H+ (R01899, EC 1.1.1.42). Catalysed by isocitrate dehydrogenase: sS8_2211.
* Oxalosuccinate <=> 2-Oxoglutarate. Oxalosuccinate <=> 2-Oxoglutarate + CO2 (R00268, EC 1.1.1.42). Catalysed by isocitrate dehydrogenase: sS8_2211.
* (S)-Malate <=> Fumarate. (S)-Malate <=> Fumarate + H2O (R01082, EC 4.2.1.2). Catalysed by fumarate hydratase, class II: sS8_0399.
* D-Glucose 1-phosphate <=> alpha-D-Glucose 6-phosphate (R00959, EC 5.4.2.2). Catalysed by phosphoglucomutase: sS8_4003.
* alpha-D-Glucose 6-phosphate <=> beta-D-Glucose 6-phosphate (R02739, EC 5.1.3.15, 5.3.1.9). Catalysed by glucose-6-phosphate 1-epimerase: sS8_3064; glucose-6-phosphate isomerase: sS8_4014.
* beta-D-Glucose 6-phosphate <=> D-Glucono-1,5-lactone 6-phosphate. beta-D-Glucose 6-phosphate + NADP+ <=> D-Glucono-1,5-lactone 6-phosphate + NADPH + H+ (R02736, EC 1.1.1.363, 1.1.1.49). Catalysed by glucose-6-phosphate 1-dehydrogenase: sS8_4181.
* D-Glucono-1,5-lactone 6-phosphate <=> 6-Phospho-D-gluconate. D-Glucono-1,5-lactone 6-phosphate + H2O <=> 6-Phospho-D-gluconate (R02035, EC 3.1.1.31). Catalysed by 6-phosphogluconolactonase: sS8_4182; 6-phosphogluconolactonase: sS8_4143.
* 6-Phospho-D-gluconate <=> D-Ribulose 5-phosphate. 6-Phospho-D-gluconate + NADP+ <=> D-Ribulose 5-phosphate + CO2 + NADPH + H+ (R01528, EC 1.1.1.44). Catalysed by 6-phosphogluconate dehydrogenase: sS8_1125.
* 6-Phospho-D-gluconate <=> D-Ribulose 5-phosphate. 6-Phospho-D-gluconate + NAD+ <=> D-Ribulose 5-phosphate + CO2 + NADH + H+ (R10221, EC 1.1.1.343). Catalysed by 6-phosphogluconate dehydrogenase: sS8_1125.
* beta-D-Glucose 6-phosphate <=> D-Glucono-1,5-lactone 6-phosphate. beta-D-Glucose 6-phosphate + NAD+ <=> D-Glucono-1,5-lactone 6-phosphate + NADH + H+ (R10907, EC 1.1.1.363). Catalysed by glucose-6-phosphate 1-dehydrogenase: sS8_4181.
* alpha-D-Glucose 6-phosphate <=> beta-D-Fructose 6-phosphate (R02740, EC 5.3.1.9). Catalysed by glucose-6-phosphate isomerase: sS8_4014.
* alpha-D-Glucose 6-phosphate <=> D-Fructose 6-phosphate (R13199, EC 5.3.1.9). Catalysed by glucose-6-phosphate isomerase: sS8_4014.
* D-Glucose 1-phosphate <=> D-Glucose 6-phosphate (R08639, EC 5.4.2.2). Catalysed by phosphoglucomutase: sS8_4003.
* D-Glucose 6-phosphate <=> D-Glucose. ATP + D-Glucose <=> ADP + D-Glucose 6-phosphate (R00299, EC 2.7.1.2). Catalysed by glucokinase: sS8_2672.
* D-Gluconic acid <=> 6-Phospho-D-gluconate. ATP + D-Gluconic acid <=> ADP + 6-Phospho-D-gluconate (R01737, EC 2.7.1.12). Catalysed by gluconokinase: sS8_3800.
* D-Glucose 6-phosphate <=> D-Fructose 6-phosphate (R00771, EC 5.3.1.9). Catalysed by glucose-6-phosphate isomerase: sS8_4014.
* D-Glucose 6-phosphate <=> 1D-myo-Inositol 3-phosphate (R07324, EC 5.5.1.4). Catalysed by myo-inositol-1-phosphate synthase: sS8_2184.
* 1D-myo-Inositol 3-phosphate <=> myo-Inositol. 1D-myo-Inositol 3-phosphate + H2O <=> myo-Inositol + Orthophosphate (R01187, EC 3.1.3.25). Catalysed by myo-inositol-1(or 4)-monophosphatase: sS8_3656, sS8_4177.
* Starch <=> D-Glucose 1-phosphate. Starch + Orthophosphate <=> Amylose + D-Glucose 1-phosphate (R02111, EC 2.4.1.1). Catalysed by glycogen phosphorylase: sS8_4659; 4-alpha-glucanotransferase: sS8_2276; 4-alpha-glucanotransferase: sS8_1295.
* L-Homoserine <=> O-Succinyl-L-homoserine. Succinyl-CoA + L-Homoserine <=> CoA + O-Succinyl-L-homoserine (R01777, EC 2.3.1.46). Catalysed by homoserine O-succinyltransferase/O-acetyltransferase: sS8_1678.
* Succinate <=> Succinyl-CoA. ATP + Succinate + CoA <=> ADP + Orthophosphate + Succinyl-CoA (R00405, EC 6.2.1.5). Catalysed by succinyl-CoA synthetase alpha subunit: sS8_3249; succinyl-CoA synthetase beta subunit: sS8_3250.
* Succinate <=> Fumarate. Quinone + Succinate <=> Hydroquinone + Fumarate (R02164, EC 1.3.5.1). Catalysed by succinate dehydrogenase flavoprotein subunit: sS8_4833; succinate dehydrogenase iron-sulfur subunit: sS8_4834; succinate dehydrogenase cytochrome b subunit: sS8_4831; succinate dehydrogenase membrane anchor subunit: sS8_4832.
* L-Threonine <=> 2-Oxobutanoate. L-Threonine <=> 2-Oxobutanoate + Ammonia (R00996, EC 4.3.1.19). Catalysed by threonine dehydratase: sS8_3336.
* Penicillin <=> 6-Aminopenicillanate. Penicillin + H2O <=> Carboxylate + 6-Aminopenicillanate (R02170, EC 3.5.1.11). Catalysed by penicillin G amidase: sS8_3271.
* Fe-coproporphyrin III <=> Coproporphyrin III. Fe-coproporphyrin III + 2 H+ <=> Coproporphyrin III + Fe2+ (R11329, EC 4.99.1.9). Catalysed by protoporphyrin/coproporphyrin ferrochelatase: sS8_5607.
* Aminofructose 6-phosphate <=> Iminoerythrose 4-phosphate. Aminofructose 6-phosphate + D-Ribose 5-phosphate <=> Iminoerythrose 4-phosphate + Sedoheptulose 7-phosphate (R06590, EC 2.2.1.1). Catalysed by transketolase: sS8_1131.
* AMP <=> ADP. ATP + AMP <=> 2 ADP (R00127, EC 2.7.4.3). Catalysed by adenylate kinase: sS8_5615.
* IMP <=> 1-(5'-Phosphoribosyl)-5-formamido-4-imidazolecarboxamide. IMP + H2O <=> 1-(5'-Phosphoribosyl)-5-formamido-4-imidazolecarboxamide (R01127, EC 3.5.4.10). Catalysed by phosphoribosylaminoimidazolecarboxamide formyltransferase / IMP cyclohydrolase: sS8_4393.
* IMP <=> Xanthosine 5'-phosphate. IMP + NAD+ + H2O <=> Xanthosine 5'-phosphate + NADH + H+ (R01130, EC 1.1.1.205). Catalysed by IMP dehydrogenase: sS8_2532.
* Xanthosine 5'-phosphate <=> Xanthine. Xanthosine 5'-phosphate + Diphosphate <=> Xanthine + 5-Phospho-alpha-D-ribose 1-diphosphate (R02142, EC 2.4.2.8). Catalysed by hypoxanthine phosphoribosyltransferase: sS8_5294.
* Xanthosine 5'-phosphate <=> Xanthosine. Xanthosine 5'-phosphate + H2O <=> Xanthosine + Orthophosphate (R02719, EC 3.1.3.5). Catalysed by 5'/3'-nucleotidase: sS8_1824, sS8_4921.
* Xanthosine <=> Xanthine. Xanthosine + Orthophosphate <=> Xanthine + alpha-D-Ribose 1-phosphate (R02297, EC 2.4.2.1). Catalysed by purine/pyrimidine-nucleoside phosphorylase: sS8_2632.
* L-Asparagine <=> L-Aspartate. L-Asparagine + H2O <=> L-Aspartate + Ammonia (R00485, EC 3.5.1.1). Catalysed by L-asparaginase / beta-aspartyl-peptidase: sS8_0526.
* Sulfate <=> Adenylyl sulfate. ATP + Sulfate <=> Diphosphate + Adenylyl sulfate (R00529, EC 2.7.7.4). Catalysed by sulfate adenylyltransferase subunit 1: sS8_1692; sulfate adenylyltransferase subunit 2: sS8_1693.
* L-Asparagine <=> L-Aspartate. ATP + L-Aspartate + L-Glutamine + H2O <=> AMP + Diphosphate + L-Asparagine + L-Glutamate (R00578, EC 6.3.5.4). Catalysed by asparagine synthase (glutamine-hydrolysing): sS8_0442, sS8_0450.
* N-Acetylornithine <=> L-Ornithine. N-Acetylornithine + H2O <=> Acetate + L-Ornithine (R00669, EC 3.5.1.16). Catalysed by acetylornithine deacetylase: sS8_2334.
* Ethanol <=> Acetaldehyde. Ethanol + NADP+ <=> Acetaldehyde + NADPH + H+ (R00746, EC 1.1.1.2). Catalysed by alcohol dehydrogenase (NADP+): sS8_0493.
* Ethanol <=> Acetaldehyde. Ethanol + NAD+ <=> Acetaldehyde + NADH + H+ (R00754, EC 1.1.1.1). Catalysed by alcohol dehydrogenase, propanol-preferring: sS8_0689.
* 5-Phosphoribosylamine <=> 5-Phospho-alpha-D-ribose 1-diphosphate. 5-Phosphoribosylamine + Diphosphate + L-Glutamate <=> L-Glutamine + 5-Phospho-alpha-D-ribose 1-diphosphate + H2O (R01072, EC 2.4.2.14). Catalysed by amidophosphoribosyltransferase: sS8_1031.
* L-Leucine <=> 4-Methyl-2-oxopentanoate. L-Leucine + H2O + NAD+ <=> 4-Methyl-2-oxopentanoate + Ammonia + NADH + H+ (R01088, EC 1.4.1.9). Catalysed by leucine dehydrogenase: sS8_3518.
* L-Leucine <=> 4-Methyl-2-oxopentanoate. L-Leucine + 2-Oxoglutarate <=> 4-Methyl-2-oxopentanoate + L-Glutamate (R01090, EC 2.6.1.42). Catalysed by branched-chain amino acid aminotransferase: sS8_4955.
* beta-D-Glucose <=> beta-D-Glucose 6-phosphate. ATP + beta-D-Glucose <=> ADP + beta-D-Glucose 6-phosphate (R01600, EC 2.7.1.2). Catalysed by glucokinase: sS8_2672.
* alpha-D-Glucose <=> alpha-D-Glucose 6-phosphate. ATP + alpha-D-Glucose <=> ADP + alpha-D-Glucose 6-phosphate (R01786, EC 2.7.1.2). Catalysed by glucokinase: sS8_2672.
* N-Acetylornithine <=> N-Acetyl-L-glutamate 5-semialdehyde. N-Acetylornithine + 2-Oxoglutarate <=> N-Acetyl-L-glutamate 5-semialdehyde + L-Glutamate (R02283, EC 2.6.1.11). Catalysed by acetylornithine/N-succinyldiaminopimelate aminotransferase: sS8_4316.
* Prunasin <=> Mandelonitrile. Prunasin + H2O <=> Mandelonitrile + D-Glucose (R02558, EC 3.2.1.21). Catalysed by beta-glucosidase: sS8_1585.
* Prunasin <=> Amygdalin. Prunasin + D-Glucose <=> Amygdalin + H2O (R02985, EC 3.2.1.21). Catalysed by beta-glucosidase: sS8_1585.
* 5-Phosphoribosylamine <=> 5'-Phosphoribosylglycinamide. ATP + 5-Phosphoribosylamine + Glycine <=> ADP + Orthophosphate + 5'-Phosphoribosylglycinamide (R04144, EC 6.3.4.13). Catalysed by phosphoribosylamine---glycine ligase: sS8_4187.
* 5'-Phosphoribosyl-N-formylglycinamide <=> 2-(Formamido)-N1-(5'-phosphoribosyl)acetamidine. ATP + 5'-Phosphoribosyl-N-formylglycinamide + L-Glutamine + H2O <=> ADP + Orthophosphate + 2-(Formamido)-N1-(5'-phosphoribosyl)acetamidine + L-Glutamate (R04463, EC 6.3.5.3). Catalysed by phosphoribosylformylglycinamidine synthase: sS8_1590.
* 2-(Formamido)-N1-(5'-phosphoribosyl)acetamidine <=> Aminoimidazole ribotide. ATP + 2-(Formamido)-N1-(5'-phosphoribosyl)acetamidine <=> ADP + Orthophosphate + Aminoimidazole ribotide (R04208, EC 6.3.3.1). Catalysed by phosphoribosylformylglycinamidine cyclo-ligase: sS8_2161.
* Aminoimidazole ribotide <=> 5-Carboxyamino-1-(5-phospho-D-ribosyl)imidazole. ATP + Aminoimidazole ribotide + HCO3- <=> ADP + Orthophosphate + 5-Carboxyamino-1-(5-phospho-D-ribosyl)imidazole (R07404, EC 6.3.4.18). Catalysed by 5-(carboxyamino)imidazole ribonucleotide synthase: sS8_0519.
* 5-Carboxyamino-1-(5-phospho-D-ribosyl)imidazole <=> 1-(5-Phospho-D-ribosyl)-5-amino-4-imidazolecarboxylate (R07405, EC 5.4.99.18). Catalysed by 5-(carboxyamino)imidazole ribonucleotide mutase: sS8_0520.
* 1-(5-Phospho-D-ribosyl)-5-amino-4-imidazolecarboxylate <=> 1-(5'-Phosphoribosyl)-5-amino-4-(N-succinocarboxamide)-imidazole. ATP + 1-(5-Phospho-D-ribosyl)-5-amino-4-imidazolecarboxylate + L-Aspartate <=> ADP + Orthophosphate + 1-(5'-Phosphoribosyl)-5-amino-4-(N-succinocarboxamide)-imidazole (R04591, EC 6.3.2.6). Catalysed by phosphoribosylaminoimidazole-succinocarboxamide synthase: sS8_3769.
* 1-(5'-Phosphoribosyl)-5-amino-4-(N-succinocarboxamide)-imidazole <=> 1-(5'-Phosphoribosyl)-5-amino-4-imidazolecarboxamide. 1-(5'-Phosphoribosyl)-5-amino-4-(N-succinocarboxamide)-imidazole <=> Fumarate + 1-(5'-Phosphoribosyl)-5-amino-4-imidazolecarboxamide (R04559, EC 4.3.2.2). Catalysed by adenylosuccinate lyase: sS8_5346.
* 1-(5'-Phosphoribosyl)-5-amino-4-imidazolecarboxamide <=> 1-(5'-Phosphoribosyl)-5-formamido-4-imidazolecarboxamide. 10-Formyltetrahydrofolate + 1-(5'-Phosphoribosyl)-5-amino-4-imidazolecarboxamide <=> Tetrahydrofolate + 1-(5'-Phosphoribosyl)-5-formamido-4-imidazolecarboxamide (R04560, EC 2.1.2.3). Catalysed by phosphoribosylaminoimidazolecarboxamide formyltransferase / IMP cyclohydrolase: sS8_4393.
* 5'-Phosphoribosylglycinamide <=> 5'-Phosphoribosyl-N-formylglycinamide. Formate + ATP + 5'-Phosphoribosylglycinamide <=> ADP + Orthophosphate + 5'-Phosphoribosyl-N-formylglycinamide (R06974, EC 6.3.1.21). Catalysed by phosphoribosylglycinamide formyltransferase 2: sS8_4712.
* 2-Octaprenyl-6-methoxy-1,4-benzoquinone <=> 2-Octaprenyl-3-methyl-6-methoxy-1,4-benzoquinone. 2-Octaprenyl-6-methoxy-1,4-benzoquinone + S-Adenosyl-L-methionine <=> 2-Octaprenyl-3-methyl-6-methoxy-1,4-benzoquinone + S-Adenosyl-L-homocysteine (R04990). Catalysed by demethylmenaquinone methyltransferase / 2-methoxy-6-polyprenyl-1,4-benzoquinol methylase: sS8_4947.
* Diplopterol <=> Squalene. Squalene + H2O <=> Diplopterol (R07323, EC 4.2.1.129). Catalysed by squalene-hopene/tetraprenyl-beta-curcumene cyclase: sS8_2362.
* Ethanol <=> Acetaldehyde. Ethanol + 2 Ferricytochrome cL <=> Acetaldehyde + 2 Ferrocytochrome cL + 2 H+ (R09127, EC 1.1.2.7). Catalysed by methanol dehydrogenase (cytochrome c) subunit 1: sS8_1436; methanol dehydrogenase (cytochrome c) subunit 2: sS8_1433.
* dTDP-6-deoxy-beta-L-talose <=> dTDP-L-rhamnose (R10279, EC 5.1.3.25). Catalysed by dTDP-L-rhamnose 4-epimerase: sS8_0792, sS8_4815.
* UDP-glucose <=> D-Glucose 1-phosphate. UTP + D-Glucose 1-phosphate <=> Diphosphate + UDP-glucose (R00289, EC 2.7.7.9). Catalysed by UTP--glucose-1-phosphate uridylyltransferase: sS8_2740.
* UDP-glucose <=> Amylose. UDP-glucose + Amylose <=> UDP + Amylose (R00292, EC 2.4.1.11). Catalysed by glycogen synthase: sS8_4811.
* D-Fructose <=> D-Fructose 6-phosphate. ATP + D-Fructose <=> ADP + D-Fructose 6-phosphate (R00760, EC 2.7.1.4). Catalysed by fructokinase: sS8_2025.
* Sucrose <=> UDP-glucose. UDP-glucose + D-Fructose <=> UDP + Sucrose (R00806, EC 2.4.1.13). Catalysed by sucrose synthase: sS8_2015.
* Enzyme N6-(dihydrolipoyl)lysine + NAD+ <=> Enzyme N6-(lipoyl)lysine + NADH + H+ (R07618, EC 1.8.1.4). Catalysed by dihydrolipoyl dehydrogenase: sS8_5310.

## Other genes on the map
* sS8_4718: phosphate acyltransferase [K03621; EC 2.3.1.274]
* sS8_5381: N-carbamoylputrescine amidase [K12251; EC 3.5.1.53]

## Modules complete in this genome
* Valine/isoleucine biosynthesis, pyruvate => valine / 2-oxobutanoate => isoleucine (M00019)
* Cysteine biosynthesis, serine => cysteine (M00021)
* Shikimate pathway, phosphoenolpyruvate + erythrose-4P => chorismate (M00022)
* Tryptophan biosynthesis, chorismate => tryptophan (M00023)
* Histidine biosynthesis, PRPP => histidine (M00026)
* Pantothenate biosynthesis, valine/L-aspartate => pantothenate (M00119)
* Heme biosynthesis, plants and bacteria, glutamate => heme (M00121)
* Trehalose biosynthesis, D-glucose-1P => trehalose (M00565)
* Leucine biosynthesis, 2-oxoisovalerate => 2-oxoisocaproate (M00432)
* dTDP-L-Rha biosynthesis, Glc-1P => dTDP-L-Rha (M00793)

## Related pathways
* Glycolysis / Gluconeogenesis; Citrate cycle (TCA cycle); Pentose phosphate pathway; Ascorbate and aldarate metabolism; Steroid biosynthesis; Ubiquinone and other terpenoid-quinone biosynthesis; Arginine biosynthesis; Purine metabolism; Alanine, aspartate and glutamate metabolism; Glycine, serine and threonine metabolism; Monobactam biosynthesis; Cysteine and methionine metabolism; Valine, leucine and isoleucine degradation; Valine, leucine and isoleucine biosynthesis; Lysine biosynthesis; Penicillin and cephalosporin biosynthesis; Carbapenem biosynthesis; Histidine metabolism; Tryptophan metabolism; Phenylalanine, tyrosine and tryptophan biosynthesis; Novobiocin biosynthesis; Cyanoamino acid metabolism; Starch and sucrose metabolism; Streptomycin biosynthesis; Polyketide sugar unit biosynthesis; Acarbose and validamycin biosynthesis; Glycerophospholipid metabolism; alpha-Linolenic acid metabolism; Glyoxylate and dicarboxylate metabolism; Butanoate metabolism; Riboflavin metabolism; Pantothenate and CoA biosynthesis; Porphyrin metabolism; Terpenoid backbone biosynthesis; Carotenoid biosynthesis; Sesquiterpenoid and triterpenoid biosynthesis; Biosynthesis of various plant secondary metabolites; Biosynthesis of siderophore group nonribosomal peptides
